One subsystem of vh2_transposed_filled_constrained (YahyaFarooqi/AntiGEM), a genome-scale metabolic model of Bacillus subtilis subsp. subtilis str. 168: 6 reactions and 6 genes.
The model file names no subsystems; reactions are grouped by the subsystem or pathway that their identifiers have in BiGG, VMH, KEGG or MetaCyc, so a group may be only a fragment of its pathway.

- H2O + L-Histidinol phosphate → L-Histidinol + Phosphate in the cytosol. Histidinol-phosphatase (EC 3.1.3.15), encoded by hisK.
- H2O + L-Histidinol + 2 NAD+ → 3 H+ + L-Histidine + 2 NADH in the cytosol. Histidinol dehydrogenase (EC 1.1.1.23), encoded by hisD.
- 1-(5-Phosphoribosyl)-5-[(5-phosphoribosylamino)methylideneamino]imidazole-4-carboxamide ⇌ 5-[(5-phospho-1-deoxyribulos-1-ylamino)methylideneamino]-1-(5-phosphoribosyl)imidazole-4-carboxamide in the cytosol. 1-(5-phosphoribosyl)-5-[(5-phosphoribosylamino)methylideneamino)imidazole-4-carboxamide isomerase (EC 5.3.1.16), encoded by hisA.
- ATP + Alpha-D-Ribose 5-phosphate ⇌ AMP + H+ + 5-Phospho-alpha-D-ribose 1-diphosphate in the cytosol. Phosphoribosylpyrophosphate synthetase (EC 2.7.6.1), encoded by prs.
- ATP + 5-Phospho-alpha-D-ribose 1-diphosphate ⇌ Diphosphate + 1-(5-Phosphoribosyl)-ATP in the cytosol. ATP phosphoribosyltransferase (EC 2.4.2.17), encoded by hisG.
- H2O + 1-(5-Phosphoribosyl)-ATP → H+ + Diphosphate + 1-(5-Phosphoribosyl)-AMP in the cytosol. Phosphoribosyl-ATP pyrophosphatase (EC 3.6.1.31), encoded by hisIE.

Genes: hisG, hisD, hisK, hisIE, hisA, prs

Subsystem: Histidine metabolism